De Novo Triacylglycerol Biosynthesis TG(a-25:0/17:0/a-17:0) (SMP0038924, PW039828)

Organism: Homo sapiens
Category: Metabolic

Summary
A triglyceride (TG, triacylglycerol, TAG, or triacylglyceride) is an ester derived from glycerol and three fatty acids. Triglycerides are the main constituents of body fat in humans and other animals, as well as vegetable fat. They are also present in the blood to enable the bidirectional transference of adipose fat and blood glucose from the liver, and are a major component of human skin oils. (Wikipedia) De novo biosynthesis of triglycerides is also known as the phosphatidic acid pathway, and it is mainly associated with the liver and adipose tissue. All membrane-localized enzymes are coloured dark green in the image. First, dihydroxyacetone phosphate (or glycerone phosphate) from glycolysis is used by the cytosolic enzyme glycerol-3-phosphate dehydrogenase [NAD(+)] to synthesize sn-glycerol 3-phosphate. Second, the mitochondrial outer membrane enzyme glycerol-3-phosphate acyltransferase esterifies an acyl-group to the sn-1 position of sn-glycerol 3-phosphate to form 1-acyl-sn-glycerol 3-phosphate (lysophosphatidic acid or LPA). The next three steps are localized to the endoplasmic reticulum membrane. The enzyme 1-acyl-sn-glycerol-3-phosphate acyltransferase converts LPA into phosphatidic acid (1,2-diacyl-sn-glycerol 3-phosphate) by esterifying an acyl-group to the sn-2 position of the glycerol backbone. Next, magnesium-dependent phosphatidate phosphatase catalyzes the conversion of phosphatidic acid into diacylglycerol. Last, the enzyme diacylglycerol O-acyltransferase synthesizes triacylglycerol from diacylglycerol and a fatty acyl-CoA.

Steps
1. NADH + Dihydroxyacetone phosphate + Hydrogen Ion => NAD + Glycerol 3-phosphate; catalysed by Glycerol-3-phosphate dehydrogenase [NAD(+)], cytoplasmic (GPD1)
2. Anteisopentacosanoyl-CoA + Glycerol 3-phosphate => Coenzyme A + LPA(a-25:0/0:0); catalysed by Glycerol-3-phosphate acyltransferase 1, mitochondrial (GPAM)
3. LPA(a-25:0/0:0) + Heptadecanoyl-CoA => Coenzyme A + PA(a-25:0/17:0); catalysed by 1-acyl-sn-glycerol-3-phosphate acyltransferase alpha (AGPAT1)
4. Water + PA(a-25:0/17:0) => DG(a-25:0/17:0/0:0) + Phosphate; catalysed by Phosphatidate phosphatase LPIN1 (LPIN1)
5. DG(a-25:0/17:0/0:0) + Anteisoheptadecanoyl-CoA => Coenzyme A + TG(a-25:0/17:0/a-17:0); catalysed by Diacylglycerol O-acyltransferase 1 (DGAT1)

Linked pathways
Glycolysis via Dihydroxyacetone phosphate

Proteins
Glycerol-3-phosphate acyltransferase 1, mitochondrial (GPAM, Q9HCL2); Glycerol-3-phosphate dehydrogenase [NAD(+)], cytoplasmic (GPD1, P21695); 1-acyl-sn-glycerol-3-phosphate acyltransferase alpha (AGPAT1, Q99943); Diacylglycerol O-acyltransferase 1 (DGAT1, O75907); Phosphatidate phosphatase LPIN1 (LPIN1, Q14693)

Metabolites
Anteisoheptadecanoyl-CoA; Anteisopentacosanoyl-CoA; Coenzyme A; DG(a-25:0/17:0/0:0); Dihydroxyacetone phosphate; Glycerol 3-phosphate; Heptadecanoyl-CoA; Hydrogen Ion; LPA(a-25:0/0:0); NAD; NADH; PA(a-25:0/17:0); Phosphate; TG(a-25:0/17:0/a-17:0); Water

References
PMID 18238778, PMID 21873652, PMID 16214399, PMID 8944226, PMID 24549054, PMID 7772607, PMID 14702039, PMID 17974005